AGORA2 Staphylococcus aureus HI049: Propanoate metabolism
Organism: Staphylococcus aureus HI049
5 reactions and 7 genes.

- Acetoacetate + ATP + Coenzyme A => Acetoacetyl-CoA + AMP + Diphosphate in the cytosol. Acetoacetyl Coenzyme A:Acetate Coa-Transferase (EC 6.2.1.16), encoded by (SUQ_RS16290 or SUQ_RS04505 or SUQ_RS16050) and unknown gene.
- 2-Oxobutanoate + Coenzyme A => Formate + Propanoyl-CoA in the cytosol. 2-Oxobutanoate formate lyase (EC 2.3.1.54), encoded by SUQ_RS16250.
- hydrogenphosphate + Propanoyl-CoA => Coenzyme A + Propanoyl phosphate in the cytosol. Phosphate acetyltransferase (EC 2.3.1.8), encoded by SUQ_RS04570.
- ADP + Propanoyl phosphate <=> ATP + Propionate in the cytosol. Propionate kinase (EC 2.7.2.1), encoded by SUQ_RS10120.
- ATP + Coenzyme A + Propionate => ADP + hydrogenphosphate + Propanoyl-CoA in the cytosol. Acetate Coenzyme A Ligase (ADP-Forming) (EC 6.2.1.13), encoded by SUQ_RS10230 and unknown gene.

Genes: SUQ_RS16290, SUQ_RS04505, SUQ_RS16050, SUQ_RS10230, SUQ_RS16250, SUQ_RS10120, SUQ_RS04570